Glyoxylate and dicarboxylate metabolism in Spirochaeta thermophila (strain ATCC 49972 / DSM 6192 / RI 19.B1)
Subsystem of Path2Models BMID000000140398, a genome-scale metabolic model of Spirochaeta thermophila (strain ATCC 49972 / DSM 6192 / RI 19.B1). It holds 15 reactions and 18 genes.
The model assigns no subsystems; reactions are grouped by the KEGG pathway of their KEGG reaction, so a group may be only a fragment of its pathway. Arrows are two-way because the pipeline did not curate directions.

1. isocitrate hydro-lyase (cis-aconitate-forming), EC 4.2.1.3
   H2O + cis-aconitate(3-) <-> isocitrate(3-)  (intracellular)
   Genes: STHERM_c20740

2. citrate hydro-lyase (cis-aconitate-forming), EC 4.2.1.3, 4.2.1.4
   H2O + cis-aconitate(3-) <-> citrate  (intracellular)
   Genes: STHERM_c20740 or MetaCyc_GI3Y_2073_MONOMER

3. acetyl-CoA:oxaloacetate C-acetyltransferase (thioester-hydrolysing), EC 2.3.3.1, 2.3.3.3, 4.1.3.7
   H2O + acetyl-CoA(4-) + oxaloacetate <-> H(+) + CoA + citrate  (intracellular)
   Genes: STHERM_c11610 or MetaCyc_GI3Y_1161_MONOMER

4. L-Glutamate:ammonia ligase (ADP-forming), EC 6.3.1.2
   H(+) + L-glutamine zwitterion + ADP + phosphate <-> NH4(+) + ATP + L-glutamate  (intracellular)
   Genes: STHERM_c02830 or MetaCyc_GI3Y_283_MONOMER

5. L-glutamate:ferredoxin oxidoreductase (transaminating), EC 1.4.7.1
   2 H(+) + 2 reduced ferredoxin + 2-oxoglutarate + L-glutamine zwitterion <-> 2 oxidized ferredoxin + 2 L-glutamate  (intracellular)
   Genes: MetaCyc_GI3Y_1257_MONOMER or MetaCyc_GI3Y_1024_MONOMER

6. glycine synthase, EC 1.4.4.2, 1.8.1.4, 2.1.2.10
   glycine + (6S)-5,6,7,8-tetrahydrofolate + NAD(+) <-> NADH(2-) + CO(2) + NH4(+) + (6R)-5,10-methylenetetrahydrofolate  (intracellular)
   Genes: STHERM_c00100 or MetaCyc_GI3Y_1489_MONOMER

7. 5,10-Methylenetetrahydrofolate:glycine hydroxymethyltransferase, EC 2.1.2.1
   (6R)-5,10-methylenetetrahydrofolate + H2O + glycine <-> L-serine + (6S)-5,6,7,8-tetrahydrofolate  (intracellular)
   Genes: STHERM_c01700 or MetaCyc_GI3Y_170_MONOMER

8. L-Serine:glyoxylate aminotransferase, EC 2.6.1.45
   L-serine + glyoxylate <-> glycine + 3-hydroxypyruvate  (intracellular)
   Genes: STHERM_c01700

9. D-Glycerate:NAD+ 2-oxidoreductase, EC 1.1.1.26, 1.1.1.29, 1.1.1.79, 1.1.1.81
   H(+) + NADH(2-) + 3-hydroxypyruvate <-> D-glycerate + NAD(+)  (intracellular)
   Genes: STHERM_c19830

10. D-Glycerate:NADP+ 2-oxidoreductase, EC 1.1.1.79, 1.1.1.81, 1.1.1.92
   H(+) + 3-hydroxypyruvate + NADPH <-> D-glycerate + NADP(+)  (intracellular)
   Genes: STHERM_c19830

11. (S)-malate:NAD+ oxidoreductase, EC 1.1.1.299, 1.1.1.37, 1.1.1.38
   H(+) + NADH(2-) + oxaloacetate <-> NAD(+) + (S)-malate  (intracellular)
   Genes: MetaCyc_GI3Y_218_MONOMER

12. 10-Formyltetrahydrofolate amidohydrolase, EC 3.5.1.10
   H2O + 10-formyltetrahydrofolate(2-) <-> H(+) + formate + (6S)-5,6,7,8-tetrahydrofolate  (intracellular)
   Genes: STHERM_c16570 or MetaCyc_GI3Y_1657_MONOMER

13. 4-hydroxy-2-oxoglutarate glyoxylate-lyase (pyruvate-forming), EC 4.1.1.3, 4.1.2.14, 4.1.3.16
   pyruvate + glyoxylate <-> 4-hydroxy-2-oxoglutarate(2-)  (intracellular)
   Genes: STHERM_c04330

14. 2-Phosphoglycolate phosphohydrolase, EC 3.1.3.18
   H2O + 2-phosphonatoglycolate(3-) <-> glycolate + phosphate  (intracellular)
   Genes: STHERM_c17440

15. hydrogen-peroxide:hydrogen-peroxide oxidoreductase, EC 1.11.1.21, 1.11.1.6
   2 H2O + dioxygen <-> 2 hydrogen peroxide  (intracellular)